# Oxidative phosphorylation - Acinetobacter baumannii AbH12O-A2
KEGG pathway abk00190
Organism: Acinetobacter baumannii AbH12O-A2 (Prokaryotes > Bacteria > other Gammaproteobacteria > Acinetobacter)
Projected from a reference pathway through KEGG orthologs, so not all of it need apply to this organism.
Class: Metabolism > Energy metabolism

Reactions
Succinate + Quinone => Fumarate + Hydroquinone. Quinone + Succinate <=> Hydroquinone + Fumarate (R02164, EC 1.3.5.1). Catalysed by succinate dehydrogenase flavoprotein subunit: LX00_14535; succinate dehydrogenase iron-sulfur subunit: sdhB (LX00_14530); succinate dehydrogenase cytochrome b subunit: LX00_14545; succinate dehydrogenase membrane anchor subunit: LX00_14540.
Ubiquinone + NADH + H+ => Ubiquinol + NAD+. Ubiquinone + NADH + H+ + 4 H+ <=> Ubiquinol + NAD+ + 4 H+ (R11945, EC 7.1.1.2). Catalysed by NADH-quinone oxidoreductase subunit A: LX00_03480; NADH-quinone oxidoreductase subunit B: LX00_03485; NADH-quinone oxidoreductase subunit E: LX00_03495; NADH-quinone oxidoreductase subunit F: LX00_03500; NADH-quinone oxidoreductase subunit G: LX00_03505; NADH-quinone oxidoreductase subunit H: LX00_03510; NADH-quinone oxidoreductase subunit I: LX00_03515; NADH-quinone oxidoreductase subunit J: LX00_03520; NADH-quinone oxidoreductase subunit K: LX00_03525; NADH-quinone oxidoreductase subunit L: LX00_03530; NADH-quinone oxidoreductase subunit M: LX00_03535; NADH-quinone oxidoreductase subunit N: LX00_03540; NADH-quinone oxidoreductase subunit C/D: LX00_03490.

Other genes on the map
LX00_13540: NADH dehydrogenase [K03885; EC 1.6.5.9]
LX00_11725: protoheme IX farnesyltransferase [K02257; EC 2.5.1.141]
LX00_11720: cytochrome o ubiquinol oxidase subunit IV [K02300]
LX00_11715: cytochrome o ubiquinol oxidase subunit III [K02299]
LX00_11710: cytochrome o ubiquinol oxidase subunit I [K02298; EC 7.1.1.3]
LX00_11705: cytochrome C oxidase subunit II [K02297; EC 7.1.1.3]
LX00_07290: cytochrome D ubiquinol oxidase subunit I [K00425; EC 7.1.1.7]
LX00_10315: cytochrome d terminal oxidase subunit 1 [K00425; EC 7.1.1.7]
LX00_07285: ubiquinol oxidase subunit II [K00426; EC 7.1.1.7]
LX00_10320: cytochrome d ubiquinol oxidase subunit 2 [K00426; EC 7.1.1.7]
LX00_10325: membrane protein [K00424; EC 7.1.1.7]
LX00_00925: ATP F0F1 synthase subunit alpha [K02111; EC 7.1.2.2, 7.2.2.1]
LX00_00935: ATP synthase F0F1 subunit beta [K02112; EC 7.1.2.2, 7.2.2.1]
LX00_00930: ATP F0F1 synthase subunit gamma [K02115]
LX00_00920: ATP synthase F0F1 subunit delta [K02113]
LX00_00940: ATP synthase F0F1 subunit epsilon [K02114]
LX00_00905: ATP synthase F0F1 subunit A [K02108]
LX00_00915: ATP synthase subunit B [K02109]
LX00_00910: ATP synthase subunit C [K02110]
LX00_01155: inorganic pyrophosphatase [K01507; EC 3.6.1.1]
LX00_04995: polyphosphate kinase [K00937; EC 2.7.4.1]
LX00_08970: polyphosphate kinase [K00937; EC 2.7.4.1]

Modules complete in this genome
Cytochrome bd ubiquinol oxidase (M00153)
NADH:quinone oxidoreductase, prokaryotes (M00144)
Succinate dehydrogenase, prokaryotes (M00149)
Cytochrome o ubiquinol oxidase (M00417)
F-type ATPase, prokaryotes and chloroplasts (M00157)
